thiamine salvage IV (yeast) in an organism or community that the file does not name
Subsystem of Generated by homology with MetaCyc database (JunGeng/Microbiota-D3), a genome-scale metabolic model of an organism or community that the file does not name. It holds 4 reactions and 2 genes.

1. hydroxyethylthiazole kinase, EC 2.7.1.50
   ATP + 5-(2-hydroxyethyl)-4-methylthiazole -> ADP + H+ + 4-methyl-5-(2-phosphooxyethyl)thiazole  (system)
   Genes: WP_041254169.1

2. TMP diphosphorylase;thiamine-phosphate diphosphorylase;thiamine monophosphate pyrophosphorylase;thiamine phosphate synthase, EC 2.5.1.3
   4-amino-2-methyl-5-(diphosphooxymethyl)pyrimidine + H+ + 4-methyl-5-(2-phosphooxyethyl)thiazole -> diphosphate + thiamine phosphate  (system)
   Genes: WP_012743353.1

3. HMP kinase;4-amino-2-methyl-5-hydroxymethylpyrimidine kinase;hydroxymethylpyrimidine (HMP) kinase, EC 2.7.1.49
   ATP + 4-amino-2-methyl-5-pyrimidinemethanol -> ADP + 4-amino-2-methyl-5-(phosphooxymethyl)pyrimidine + H+  (system)
   Genes: WP_012743353.1

4. 4-amino-2-methyl-5-phosphomethylpyrimidine kinase;HMP-P kinase;4-amino-2-methyl-5-hydroxymethylpyrimidine phosphate kinase;hydroxymethylpyrimidine phosphate (HMP-P) kinase, EC 2.7.4.7
   4-amino-2-methyl-5-(phosphooxymethyl)pyrimidine + ATP -> ADP + 4-amino-2-methyl-5-(diphosphooxymethyl)pyrimidine  (system)
   Genes: WP_012743353.1